One subsystem of AGORA2 Escherichia coli KTE177, a genome-scale metabolic model of Escherichia coli KTE177, version 2.01: 4 reactions and 7 genes.

- (R)-5-Diphosphomevalonate + ATP -> ADP + CO2 + Isopentenyl diphosphate + phosphate in the cytosol. Diphosphomevalonate Decarboxylase, Cytosol, encoded by WP_000137657.1.
- Isopentenyl diphosphate <-> Dimethylallyl diphosphate in the cytosol. Isopentenyl-Diphosphate D-Isomerase (EC 5.3.3.2), encoded by WKU_RS08740 or WP_001192806.1.
- Farnesyl diphosphate <-> alpha-Farnesene + Diphosphate in the cytosol. (2E,6E)-farnesyl-diphosphate diphosphate-lyase(alpha-farnesene-forming), encoded by WKU_RS11635 or WP_001297933.1.
- ATP + (R)-mevalonate -> (R)-5-phosphonatomevalonate(3-) + ADP + H+ in the cytosol. Mevalonate Kinase (ATP) Cytosol, encoded by WKU_RS11535 or WP_001219315.1.

Subsystem: Squalene and cholesterol synthesis